One subsystem of AGORA2 Salmonella enterica subsp salamae str 3588 07, a genome-scale metabolic model of Salmonella enterica subsp salamae str 3588 07, version 2.01: 13 reactions and 21 genes.

1. Alanyl Aminopeptidase (Cys-Gly), EC 3.4.11.1, 3.4.11.2, 3.4.11.23, 3.4.13.-, 3.4.13.18
   L-cysteinylglycine + H2O → L-cysteine + Glycine  (cytosol)
   Genes: SASAL_RS06635 or SASAL_RS08540 or SASAL_RS18730 or SASAL_RS02425 or SASAL_RS06150 or SASAL_RS18020 or SASAL_RS08115

2. Gamma-Glutamylcysteine Synthetase, EC 6.3.2.2
   ATP + L-cysteine + L-glutamate → ADP + gamma-L-Glutamyl-L-cysteine + H+ + phosphate  (cytosol)
   Genes: WP_000611815.1 or SASAL_RS17280 or WP_001196922.1

3. Glutathione Synthetase, EC 6.3.2.3
   ATP + gamma-L-Glutamyl-L-cysteine + Glycine → ADP + Reduced glutathione + H+ + phosphate  (cytosol)
   Genes: SASAL_RS15895

4. Glutathione: 15-HPETE oxidoreductase
   15(S)-HPETE(1-) + 2 Reduced glutathione ⇌ Oxidized glutathione + H2O + (15S)-15-Hydroxy-5,8,11-cis-13-trans-eicosatetraenoate  (cytosol)
   Genes: WP_001181560.1 or SASAL_RS24520

5. glutathione disulfide reductase, EC 1.8.1.7
   2 Reduced glutathione + NADP+ ⇌ Oxidized glutathione + H+ + NADPH  (cytosol)
   Genes: SASAL_RS12810

6. Glutathione Peroxidase, EC 1.11.1.9
   2 Reduced glutathione + Hydrogen peroxide → Oxidized glutathione + 2 H2O  (cytosol)
   Genes: (SASAL_RS24520 or WP_001181560.1) or (SASAL_RS24520 or WP_001181560.1)

7. Glutathione:poly(4-glutamyl-cysteinyl)glycine 4-glutamylcysteinyltransferase
   (gamma-Glutamylcysteine)n-glycine + Reduced glutathione ⇌ [Glu(-Cys)]n+1-Gly + Glycine  (cytosol)
   Genes: WP_000805115.1

8. (5-L-Glutamyl)-L-Amino-Acid 5-Glutamyltransferase (Cyclizing), EC 2.3.2.4
   gamma-L-Glutamyl-L-cysteine → 5-oxoprolinate + L-cysteine  (cytosol)
   Genes: WP_001219169.1

9. 5-Oxoproline Amidohydrolase (ATP-Hydrolysing) (Ir), EC 3.5.2.9
   5-oxoprolinate + ATP + 2 H2O → ADP + L-glutamate + H+ + phosphate  (cytosol)
   Genes: SASAL_RS15985 or WP_000105550.1

10. (5-Glutamyl)-peptide:amino-acid 5-glutamyltransferase, EC 2.3.2.2
   L-3-Cyanoalanine + L-glutamate + H+ ⇌ gamma-Glutamyl-beta-cyanoalanine + H2O  (cytosol)
   Genes: SASAL_RS13050

11. (5-Glutamyl)-peptide:amino-acid 5-glutamyltransferase, EC 2.3.2.2
   L-3-Cyanoalanine + L-glutamate + 2 H+ → gamma-Glutamyl-3-aminopropiononitrile + CO2 + H2O  (cytosol)
   Genes: SASAL_RS13050

12. Gamma-glutamyltransferase, EC 2.3.2.2
   L-cysteinylglycine + L-glutamate → Reduced glutathione + H2O  (cytosol)
   Genes: SASAL_RS13050

13. trypanothione:hydroperoxide oxidoreductase
   N1,N8-Bis(glutathionyl)spermidine + Hydroperoxide ⇌ H2O + ROH + Trypanothione disulfide  (cytosol)
   Genes: WP_000152296.1 or WP_001068686.1

Genes: SASAL_RS13050, SASAL_RS06635, SASAL_RS08540, SASAL_RS18730, SASAL_RS02425, SASAL_RS06150, SASAL_RS18020, SASAL_RS08115, WP_000611815.1, SASAL_RS17280, WP_001196922.1, WP_001181560.1, SASAL_RS24520, SASAL_RS12810, SASAL_RS15895, SASAL_RS15985, WP_000105550.1, WP_000805115.1, WP_000152296.1, WP_001068686.1, WP_001219169.1

Subsystem: Glutathione metabolism